superpathway of fucose and rhamnose degradation in an organism or community that the file does not name
Subsystem of model (chan-csu/OptForce_Bdoh), a genome-scale metabolic model of an organism or community that the file does not name. It holds 5 reactions and 4 genes.
The model file names no subsystems; reactions are grouped by the subsystem or pathway that their identifiers have in BiGG, VMH, KEGG or MetaCyc, so a group may be only a fragment of its pathway.

1. RXN0-5306
   alpha-L-Rhamnose ⇌ beta-L-Rhamnose
   Genes: CLAU_2032

2. L-Rhamnose ketol-isomerase
   beta-L-Rhamnose ⇌ L-Rhamnulose
   Genes: CLAU_2035

3. RXN-15356
   L-Rhamnulose (CPD-16566) ⇌ L-Rhamnulose (RHAMNULOSE)

4. ATP:L-rhamnulose 1-phosphotransferase
   ATP + L-Rhamnulose ⇌ H+ + ADP + L-Rhamnulose 1-phosphate
   Genes: CLAU_2036

5. L-Rhamnulose-1-phosphate lactaldehyde-lyase
   L-Rhamnulose 1-phosphate ⇌ Glycerone-phosphate + L-Lactaldehyde
   Genes: CLAU_2034